# Secondary Metabolites: Enterobacterial Common Antigen Biosynthesis (SMP0457094)

Organism: Escherichia coli O157:H7 str. Sakai
Category: Metabolite Pathway / Metabolic
Propagated by homology from SMP0000975

## Description
The biosynthesis of a enterobacterial common antigen can begin with a di-trans,octa-cis-undecaprenyl phosphate interacts with a Uridine diphosphate-N-acetylglucosamine through undecaprenyl-phosphate α-N-acetylglucosaminyl transferase resulting in a N-acetyl-α-D-glucosaminyl-diphospho-ditrans,octacis-undecaprenol and a Uridine 5'-monophosphate. The N-acetyl-α-D-glucosaminyl-diphospho-ditrans,octacis-undecaprenol then reacts with an UDP-ManNAcA from the Amino sugar and nucleotide sugar metabolism pathway. This reaction is metabolized by a UDP-N-acetyl-D-mannosaminuronic acid transferase resulting in a uridine 5' diphosphate, a hydrogen ion and a Undecaprenyl N-acetyl-glucosaminyl-N-acetyl-mannosaminuronate-4-acetamido-4,6-dideoxy-D-galactose pyrophosphate. Glucose 1 phosphate can be metabolize by interacting with a hydrogen ion and a thymidine 5-triphosphate by either reacting with a dTDP-glucose pyrophosphorylase or a dTDP-glucose pyrophosphorylase 2 resulting in the release of a pyrophosphate and a dTDP-D-glucose. The latter compound is then dehydrated through an dTDP-glucose 4,6-dehydratase 2 resulting in water and dTDP-4-dehydro-6-deoxy-D-glucose. The latter compound interacts with L-glutamic acid through a dTDP-4-dehydro-6-deoxy-D-glucose transaminase resulting in the release of oxoglutaric acid and dTDP-thomosamine. The latter compound interacts with acetyl-coa through a dTDP-fucosamine acetyltransferase resulting in a Coenzyme A, a hydrogen Ion and a TDP-Fuc4NAc. Undecaprenyl N-acetyl-glucosaminyl-N-acetyl-mannosaminuronate-4-acetamido-4,6-dideoxy-D-galactose pyrophosphate then interacts with a TDP--Fuc4NAc through a 4-acetamido-4,6-dideoxy-D-galactose transferase resulting in a hydrogen ion, a dTDP and a Undecaprenyl N-acetyl-glucosaminyl-N-acetyl-mannosaminuronate-4-acetamido-4,6-dideoxy-D-galactose pyrophosphate. This compound is then transported through a protein wzxE into the periplasmic space so that it can be incorporated into the outer membrane.

## References
PMID 1722555, PMID 1730666, PMID 11024259, PMID 1379743, PMID 9278503, PMID 16738553, PMID 11673418, PMID 8366065, PMID 16397293, PMID 7517391, PMID 9097040, PMID 12621029